A KEGG organism pathway
Organism: Pandoraea sp. XY-2 (Prokaryotes > Bacteria > Betaproteobacteria > Pandoraea)
Genes are placed on KEGG's reference pathway by orthology. The organism may not use every step.

Reaction sequence 1 (genes listed for only part of it):
1) L-Glutamate => 4-Aminobutanoate. Reaction R00261. No gene is listed for this step.
2) 4-Aminobutanoate <=> Succinate semialdehyde. 4-Aminobutanoate + 2-Oxoglutarate <=> Succinate semialdehyde + L-Glutamate (R01648, EC 2.6.1.19). Catalysed by 4-aminobutyrate aminotransferase: gabT (DRB87_03520).
3) Succinate semialdehyde => Succinate. Succinate semialdehyde + NAD+ + H2O <=> Succinate + NADH + H+ (R00713, EC 1.2.1.16). Catalysed by succinate-semialdehyde dehydrogenase / glutarate-semialdehyde dehydrogenase: DRB87_06520, DRB87_03685, DRB87_07270, DRB87_08785. Alternatively: Succinate semialdehyde + NADP+ + H2O <=> Succinate + NADPH + H+ (R00714, EC 1.2.1.16, 1.2.1.79). Catalysed by succinate-semialdehyde dehydrogenase / glutarate-semialdehyde dehydrogenase: DRB87_06520, DRB87_03685, DRB87_07270, DRB87_08785.

Reaction sequence 2 (genes listed for only part of it):
1) Acetyl-CoA <=> Acetoacetyl-CoA. 2 Acetyl-CoA <=> CoA + Acetoacetyl-CoA (R00238, EC 2.3.1.9). Catalysed by acetyl-CoA C-acetyltransferase: DRB87_14110, DRB87_02100, DRB87_17265, DRB87_11605, DRB87_07725, DRB87_13080, DRB87_13105.
2) Acetoacetyl-CoA + Acetyl-CoA => (S)-3-Hydroxy-3-methylglutaryl-CoA. Reaction R01978. No gene is listed for this step.
3) (S)-3-Hydroxy-3-methylglutaryl-CoA => Acetoacetate + Acetyl-CoA. (S)-3-Hydroxy-3-methylglutaryl-CoA <=> Acetyl-CoA + Acetoacetate (R01360, EC 4.1.3.4). Catalysed by hydroxymethylglutaryl-CoA lyase: DRB87_00295, DRB87_07520.
4) Acetoacetate <=> (R)-3-Hydroxybutanoate. (R)-3-Hydroxybutanoate + NAD+ <=> Acetoacetate + NADH + H+ (R01361, EC 1.1.1.30). Catalysed by 3-hydroxybutyrate dehydrogenase: DRB87_20755, DRB87_20875.
5) From the product of step 3: Acetoacetate => Acetone. Reaction R01366. No gene is listed for this step.

Further reactions:
- Acetoacetate <=> Acetoacetyl-CoA. Succinyl-CoA + Acetoacetate <=> Succinate + Acetoacetyl-CoA (R00410, EC 2.8.3.5). Catalysed by 3-oxoacid CoA-transferase subunit A: DRB87_13590; 3-oxoacid CoA-transferase subunit B: DRB87_13585.
- Propan-2-ol <=> Acetone. Propan-2-ol + NAD+ <=> Acetone + NADH + H+ (R10703, EC 1.1.1.-). Catalysed by alcohol dehydrogenase: DRB87_11750.
- Methyl acetate => Methanol. Methyl acetate + H2O <=> Acetate + Methanol (R10705, EC 3.1.1.114). Catalysed by methyl acetate hydrolase: DRB87_12970.
- Succinate <=> Fumarate. Quinone + Succinate <=> Hydroquinone + Fumarate (R02164, EC 1.3.5.1). Catalysed by succinate dehydrogenase flavoprotein subunit: DRB87_08670; succinate dehydrogenase iron-sulfur subunit: sdhB (DRB87_08675); succinate dehydrogenase cytochrome b subunit: sdhC (DRB87_08660); succinate dehydrogenase membrane anchor subunit: sdhD (DRB87_08665).
- (R)-Malate <=> Pyruvate. (R)-Malate + NAD+ <=> Pyruvate + CO2 + NADH + H+ (R00215, EC 1.1.1.83). Catalysed by tartrate dehydrogenase/decarboxylase / D-malate dehydrogenase: DRB87_03400.
- Pyruvate => (S)-2-Acetolactate. (S)-2-Acetolactate + CO2 <=> 2 Pyruvate (R00226, EC 2.2.1.6). Catalysed by acetolactate synthase I/II/III large subunit: DRB87_05370, ilvB (DRB87_12450), DRB87_13775; acetolactate synthase I/III small subunit: DRB87_13770.
- Butanal => Butanoyl-CoA. Butanal + CoA + NAD+ <=> Butanoyl-CoA + NADH + H+ (R01172, EC 1.2.1.10). Catalysed by acetaldehyde dehydrogenase: DRB87_06755.
- Crotonoyl-CoA => Butanoyl-CoA. Butanoyl-CoA + NAD+ <=> Crotonoyl-CoA + NADH + H+ (R01171, EC 1.3.1.44). Catalysed by enoyl-[acyl-carrier protein] reductase / trans-2-enoyl-CoA reductase (NAD+): DRB87_16300.
- Crotonoyl-CoA <=> (S)-3-Hydroxybutanoyl-CoA. (S)-3-Hydroxybutanoyl-CoA <=> Crotonoyl-CoA + H2O (R03026, EC 4.2.1.150, 4.2.1.17). Catalysed by enoyl-CoA hydratase: DRB87_20230; short-chain-enoyl-CoA hydratase: DRB87_09800, DRB87_07150.
- (S)-3-Hydroxybutanoyl-CoA <=> Acetoacetyl-CoA. (S)-3-Hydroxybutanoyl-CoA + NAD+ <=> Acetoacetyl-CoA + NADH + H+ (R01975, EC 1.1.1.35). Catalysed by 3-hydroxyacyl-CoA dehydrogenase: DRB87_17215, DRB87_12655.
- (S)-3-Hydroxybutanoyl-CoA <=> Acetoacetyl-CoA. (S)-3-Hydroxybutanoyl-CoA + NADP+ <=> Acetoacetyl-CoA + NADPH + H+ (R01976, EC 1.1.1.157). Catalysed by 3-hydroxybutyryl-CoA dehydrogenase: DRB87_08580, DRB87_14105, DRB87_01950.
- (R)-3-Hydroxybutanoyl-CoA <=> Acetoacetyl-CoA. (R)-3-Hydroxybutanoyl-CoA + NADP+ <=> Acetoacetyl-CoA + NADPH + H+ (R01977, EC 1.1.1.36). Catalysed by acetoacetyl-CoA reductase: DRB87_12185, DRB87_13100.
- (R)-3-Hydroxybutanoyl-CoA <=> Poly-beta-hydroxybutyrate. n (R)-3-Hydroxybutanoyl-CoA <=> Poly-beta-hydroxybutyrate + n CoA (R04254, EC 2.3.1.304). Catalysed by poly[(R)-3-hydroxyalkanoate] polymerase subunit PhaC: DRB87_12175, DRB87_13110.
- Poly-beta-hydroxybutyrate <=> (R)-3-((R)-3-Hydroxybutanoyloxy)butanoate. Poly-beta-hydroxybutyrate + H2O <=> Poly[(R)-3-hydroxybutanoate]x + (R)-3-((R)-3-Hydroxybutanoyloxy)butanoate (R05118, EC 3.1.1.75). Catalysed by poly(3-hydroxybutyrate) depolymerase: DRB87_08185.
- Maleic acid <=> Fumarate (R01087, EC 5.2.1.1). Catalysed by maleate isomerase: DRB87_14090, DRB87_07320.
- Succinyl-CoA <=> Succinate. Succinyl-CoA + Acetate <=> Acetyl-CoA + Succinate (R10343, EC 2.8.3.18). Catalysed by succinyl-CoA:acetate CoA-transferase: DRB87_14690.

The pathway described above: Butanoate metabolism - Pandoraea sp. XY-2
KEGG pathway pand00650
Class: Metabolism > Carbohydrate metabolism
